Acarbose and validamycin biosynthesis - Sinorhizobium meliloti BL225C
KEGG pathway smq00525
Organism: Sinorhizobium meliloti BL225C (Prokaryotes > Bacteria > Alphaproteobacteria > Sinorhizobium)
Derived from the reference map by orthology, which does not show that the pathway is active here.
Class: Metabolism > Biosynthesis of other secondary metabolites

Reactions:
* D-Glucose 1-phosphate => dTDP-glucose. dTTP + D-Glucose 1-phosphate <=> Diphosphate + dTDP-glucose (R02328, EC 2.7.7.24). Catalysed by glucose-1-phosphate thymidylyltransferase: SinmeB_3766.
* dTDP-glucose => dTDP-4-oxo-6-deoxy-D-glucose. dTDP-glucose <=> dTDP-4-oxo-6-deoxy-D-glucose + H2O (R06513, EC 4.2.1.46). Catalysed by dTDP-glucose 4,6-dehydratase: SinmeB_3764.

Compounds on the reference map, across all species:
D-Glucose 1-phosphate; dTDP-glucose; dTDP-4-amino-4,6-dideoxy-D-glucose; Acarbose; dTDP-4-oxo-6-deoxy-D-glucose; Validamycin A; 2-epi-5-epi-Valiolone; 2-epi-5-epi-Valiolone 7-phosphate; 5-epi-Valiolone 7-phosphate; 5-epi-Valiolone; 2-Keto-5-epi-valiolone; Valienone; Valienone 7-phosphate; Salbostatin; Cetoniacytone A; Validoxylamine A; alpha-D-Sedoheptulopyranose 7-phosphate; Acarbose 7IV-phosphate; 5-epi-Valiolol 7-phosphate; 1-epi-Valienol 7-phosphate; 1,7-Diphospho-1-epi-valienol; NDP-1-epi-valienol 7-phosphate; dTDP-acarviose-7-phosphate; 1-epi-Valienol 1-phosphate; NDP-1-epi-valienol; Salbostatin 6'-phosphate; Validamine 7-phosphate; Validone 7-phosphate; Validoxylamine A 7'-phosphate; 2-Amino-5-epi-valiolone; 2-Aminovalienone; Cetoniacytone B; Validamycin B; Valienol 1-phosphate; GDP-valienol; Valienol 7-phosphate

Related pathways:
* Pentose phosphate pathway; Amino sugar and nucleotide sugar metabolism
